Inorganic Ion Transport and Metabolism in Treponema denticola ATCC 35405
Subsystem of KBase model GCF_000008185.1, a genome-scale metabolic model of Treponema denticola ATCC 35405. It holds 6 reactions and 7 genes.
The model file names no subsystems; reactions are grouped by the subsystem or pathway that their identifiers have in BiGG, VMH, KEGG or MetaCyc, so a group may be only a fragment of its pathway.

- H+ [extracellular space] + Nitrite [extracellular space] <-> H+ [cytosol] + Nitrite [cytosol]. nitrite transport in via proton symport, reversible, encoded by TDE_RS04790 [TDE0999].
- H2O [cytosol] + ATP [cytosol] + Cd2+ [cytosol] -> ADP [cytosol] + Phosphate [cytosol] + H+ [cytosol] + Cd2+ [extracellular space]. Cadmium-translocating P-type ATPase (EC 3.6.3.3, 3.6.3.46, 3.A.3.-.-), encoded by TDE_RS00045 [TDE0008] and TDE_RS06630 [TDE1384].
- H2O [cytosol] + ATP [cytosol] + Fe2+ [extracellular space] -> ADP [cytosol] + Phosphate [cytosol] + H+ [cytosol] + Fe2+ [cytosol]. iron (II) transport via ABC system, encoded by feoB [TDE2063].
- H2O [cytosol] + ATP [cytosol] + Zn2+ [extracellular space] -> ADP [cytosol] + Phosphate [cytosol] + Zn2+ [cytosol] + H+ [cytosol]. zinc transport via ABC system (EC 3.A.1.15.-, 7.2.2.s), encoded by TDE_RS10520 [TDE2226] and TDE_RS12060 [TDE2562] and TDE_RS12055 [TDE2561].
- H2O [cytosol] + ATP [cytosol] + fe3 [extracellular space] -> ADP [cytosol] + Phosphate [cytosol] + H+ [cytosol] + fe3 [cytosol]. ATP phosphohydrolase (ferric-ion-transporting) (EC 3.6.3.30, 7.2.2.e), no gene assigned.
- H2O [cytosol] + ATP [cytosol] + Hg2+ [cytosol] -> ADP [cytosol] + Phosphate [cytosol] + H+ [cytosol] + Hg2+ [extracellular space]. Mercury (Hg+2) ABC transporter, encoded by TDE_RS00045 [TDE0008] and TDE_RS06630 [TDE1384].

Genes: TDE_RS04790, TDE_RS00045, TDE_RS06630, feoB, TDE_RS10520, TDE_RS12060, TDE_RS12055